Pathway: Riboflavin metabolism - Psychrobacillus sp. L4
KEGG pathway psyu00740
Organism: Psychrobacillus sp. L4
The steps and any description are KEGG's general ones. This genome's genes are matched to them by orthology.
Only part of this genome's gene assignments is listed here.
Class: Metabolism > Metabolism of cofactors and vitamins

Reactions:
* 6,7-Dimethyl-8-(D-ribityl)lumazine => Riboflavin. 2 6,7-Dimethyl-8-(D-ribityl)lumazine <=> Riboflavin + 5-Amino-6-(1-D-ribitylamino)uracil (R00066, EC 2.5.1.9). Catalysed by riboflavin synthase: ribE (ACEPXG_09055).
